modelKMX_COL (edkerk/pcSecYeastSpecies): Reactions with no subsystem (part 29 of 107)
Organism: an organism or community that the file does not name
17128 reactions and 738 genes.

reaction | equation | compartment | EC | gene rule | PMID
KLMA_50040_degradation_misfolding_c | KLMA 50040 misfolding → KLMA 50040 subunit | cytoplasm | - | - | -
r_KLMA_50040_subunit_degradation | 755 ATP + 755 H2O + KLMA 50040 subunit → 755 H+ + 755 ADP + 755 phosphate + 46 L-glycine + 56 L-serine + 18 L-glutamate + 13 L-glutamine + 24 L-aspartate + 36 L-alanine + 29 L-asparagine + 17 L-arginine + 34 L-threonine + 21 L-cysteine + 8 L-tryptophan + 20 L-methionine + 55 L-leucine + 46 L-valine + 49 L-isoleucine + 24 L-lysine + 21 L-proline + 7 L-histidine + 39 L-phenylalanine + 19 L-tyrosine | cytoplasm | - | - | -
KLMA_50040_cycle_accumulation | KLMA_50040_misf → KLMA_50040_misf2 | endoplasmic reticulum | - | - | -
KLMA_50040 Mature | KLMA_50040[Golgi] → KLMA 50040 mature[Golgi] | Golgi | - | - | -
KLMA_50049_ERAD2B | KLMA_50049_misf → KLMA_50049_misf_G1 | endoplasmic reticulum | - | - | -
KLMA_50049_ER no real function3 | KLMA_50049_misf_G1 → KLMA_50049_misf_G2 | endoplasmic reticulum | - | - | -
KLMA_50049_ER no real function4 | KLMA_50049_misf_G2 → KLMA_50049_misf_G3 | endoplasmic reticulum | - | - | -
KLMA 50049 GPImisfoldII | KLMA_50049_misf_G3 → KLMA_50049_misf_G4 | endoplasmic reticulum | - | - | -
KLMA_50049_Survaliancecplx formation of misfoled protein_Yos9p_Hrd3p_Hrd1p_Usa1p_Der1p | KLMA_50049_misf_G4 → KLMA_50049_misf_G5 | endoplasmic reticulum | - | - | -
KLMA 50049 ERAD sec Dsk2p Rad23p Uba1p complex | KLMA 50049 misf G6 → KLMA 50049 misfolding | cytoplasm | - | - | -
KLMA_50049_degradation_misfolding_c | KLMA 50049 misfolding → KLMA 50049 subunit | cytoplasm | - | - | -
r_KLMA_50049_subunit_degradation | 777 ATP + 777 H2O + KLMA 50049 subunit → 777 H+ + 777 ADP + 777 phosphate + 44 L-glycine + 54 L-serine + 21 L-glutamate + 19 L-glutamine + 19 L-aspartate + 39 L-alanine + 38 L-asparagine + 20 L-arginine + 29 L-threonine + 11 L-cysteine + 14 L-tryptophan + 19 L-methionine + 55 L-leucine + 37 L-valine + 53 L-isoleucine + 25 L-lysine + 25 L-proline + 5 L-histidine + 43 L-phenylalanine + 29 L-tyrosine | cytoplasm | - | - | -
KLMA_50049_cycle_accumulation | KLMA_50049_misf → KLMA_50049_misf2 | endoplasmic reticulum | - | - | -
KLMA_50049 Mature | KLMA_50049[Golgi] → KLMA 50049 mature[Golgi] | Golgi | - | - | -
KLMA_50050 folding into m | KLMA 50050 peptide → KLMA 50050 folding | mitochondrion | - | - | -
KLMA_50050 Misfolding | KLMA 50050 folding → KLMA 50050 misfolding | mitochondrion | - | - | -
KLMA_50050 Misfolding | KLMA 50050 misfolding → KLMA 50050 subunit | mitochondrion | - | - | -
KLMA_50065_ERAD2B | KLMA_50065_misf → KLMA_50065_misf_G1 | endoplasmic reticulum | - | - | -
KLMA_50065_ER no real function3 | KLMA_50065_misf_G1 → KLMA_50065_misf_G2 | endoplasmic reticulum | - | - | -
KLMA_50065_ER no real function4 | KLMA_50065_misf_G2 → KLMA_50065_misf_G3 | endoplasmic reticulum | - | - | -
KLMA 50065 GPImisfoldII | KLMA_50065_misf_G3 → KLMA_50065_misf_G4 | endoplasmic reticulum | - | - | -
KLMA_50065_Survaliancecplx formation of misfoled protein_Yos9p_Hrd3p_Hrd1p_Usa1p_Der1p | KLMA_50065_misf_G4 → KLMA_50065_misf_G5 | endoplasmic reticulum | - | - | -
KLMA 50065 ERAD sec Dsk2p Rad23p Uba1p complex | KLMA 50065 misf G6 → KLMA 50065 misfolding | cytoplasm | - | - | -
KLMA_50065_degradation_misfolding_c | KLMA 50065 misfolding → KLMA 50065 subunit | cytoplasm | - | - | -
r_KLMA_50065_subunit_degradation | 484 ATP + 484 H2O + KLMA 50065 subunit → 484 H+ + 484 ADP + 484 phosphate + 24 L-glycine + 36 L-serine + 12 L-glutamate + 11 L-glutamine + 13 L-aspartate + 12 L-alanine + 11 L-asparagine + 10 L-arginine + 19 L-threonine + 5 L-cysteine + 6 L-tryptophan + 9 L-methionine + 55 L-leucine + 25 L-valine + 38 L-isoleucine + 13 L-lysine + 19 L-proline + 9 L-histidine + 27 L-phenylalanine + 20 L-tyrosine | cytoplasm | - | - | -
KLMA_50065_cycle_accumulation | KLMA_50065_misf → KLMA_50065_misf2 | endoplasmic reticulum | - | - | -
KLMA_50065 Mature | KLMA_50065[Golgi] → KLMA 50065 mature[Golgi] | Golgi | - | - | -
KLMA 50071 M9 ERAD2B | KLMA_50071_M9_misf → KLMA_50071_M9_misf_G1 | endoplasmic reticulum | - | - | -
KLMA 50071 M9 GPImisfoldII | KLMA_50071_M9_misf_G3 → KLMA_50071_M9_misf_G4 | endoplasmic reticulum | - | - | -
KLMA 50071 M9 sec Cue1p Ubc6p Ubc7p Hrd1p Hrd3p Der1p complex | KLMA_50071_M9_misf_G4 → KLMA_50071_M9_misf_G5 | endoplasmic reticulum | - | - | -
KLMA 50071 M9 ERADM2 sec Cue1p Ubc6p Ubc7p Doa10p complex | KLMA_50071_M9_misf_G4 → KLMA_50071_M9_misf_G5 | endoplasmic reticulum | - | - | -
KLMA_50071_degradation_misfolding_c | KLMA 50071 misfolding → KLMA 50071 subunit | cytoplasm | - | - | -
r_KLMA_50071_subunit_degradation | 998 ATP + 998 H2O + KLMA 50071 subunit → 998 H+ + 998 ADP + 998 phosphate + 39 L-glycine + 67 L-serine + 33 L-glutamate + 25 L-glutamine + 35 L-aspartate + 40 L-alanine + 41 L-asparagine + 9 L-arginine + 47 L-threonine + 10 L-cysteine + 10 L-tryptophan + 24 L-methionine + 99 L-leucine + 57 L-valine + 54 L-isoleucine + 51 L-lysine + 31 L-proline + 18 L-histidine + 47 L-phenylalanine + 32 L-tyrosine | cytoplasm | - | - | -
KLMA 50071 M9 cycle accumulation | KLMA_50071_M9_misf → KLMA_50071_M9_misf2 | endoplasmic reticulum | - | - | -
KLMA 50071 M8 GLNG Golgi N linked glycosylation I sec Och1p complex | 3 GDP-alpha-D-mannose[Golgi] + KLMA 50071 M8[Golgi] → 3 GDP[Golgi] + KLMA 50071 M8 GNG G1[Golgi] | Golgi | - | - | -
KLMA 50071 M8 GLNG Golgi N linked glycosylation II sec MPOLI complex | 3 GDP-alpha-D-mannose[Golgi] + KLMA 50071 M8 GNG G1[Golgi] → 3 GDP[Golgi] + KLMA 50071 M8 GNG G2[Golgi] | Golgi | - | - | -
KLMA 50071 M8 GLNG Golgi N linked glycosylation III sec MPoLII complex | 23.4 GDP-alpha-D-mannose[Golgi] + KLMA 50071 M8 GNG G2[Golgi] → 23.4 GDP[Golgi] + KLMA 50071 M8 GNG G3[Golgi] | Golgi | - | - | -
KLMA 50071 M8 GLNG Golgi N linked glycosylation II sec Mnn1p Mnn2p Mnn5p complex | 3 GDP-alpha-D-mannose[Golgi] + KLMA 50071 M8 GNG G3[Golgi] → 3 GDP[Golgi] + KLMA 50071 M8 GNG G4[Golgi] | Golgi | - | - | -
KLMA_50071_M8_GNG_G4 Mature | KLMA 50071 M8 GNG G4[Golgi] → KLMA 50071 M8 GNG G4 mature[Golgi] | Golgi | - | - | -
KLMA_50073_ERAD2B | KLMA_50073_misf → KLMA_50073_misf_G1 | endoplasmic reticulum | - | - | -
KLMA_50073_ER no real function3 | KLMA_50073_misf_G1 → KLMA_50073_misf_G2 | endoplasmic reticulum | - | - | -
KLMA_50073_ER no real function4 | KLMA_50073_misf_G2 → KLMA_50073_misf_G3 | endoplasmic reticulum | - | - | -
KLMA 50073 GPImisfoldII | KLMA_50073_misf_G3 → KLMA_50073_misf_G4 | endoplasmic reticulum | - | - | -
KLMA 50073 sec Cue1p Ubc6p Ubc7p Hrd1p Hrd3p Der1p complex | KLMA_50073_misf_G4 → KLMA_50073_misf_G5 | endoplasmic reticulum | - | - | -
KLMA_50073_ERADM2_sec_Cue1p_Ubc6p_Ubc7p_Doa10p_complex | KLMA_50073_misf_G4 → KLMA_50073_misf_G5 | endoplasmic reticulum | - | - | -
KLMA 50073 ERAD sec Dsk2p Rad23p Uba1p complex | KLMA 50073 misf G6 → KLMA 50073 misfolding | cytoplasm | - | - | -
KLMA_50073_degradation_misfolding_c | KLMA 50073 misfolding → KLMA 50073 subunit | cytoplasm | - | - | -
r_KLMA_50073_subunit_degradation | 408 ATP + 408 H2O + KLMA 50073 subunit → 408 H+ + 408 ADP + 408 phosphate + 20 L-glycine + 28 L-serine + 15 L-glutamate + 18 L-glutamine + 15 L-aspartate + 18 L-alanine + 12 L-asparagine + 13 L-arginine + 17 L-threonine + 8 L-cysteine + 4 L-tryptophan + 8 L-methionine + 27 L-leucine + 20 L-valine + 26 L-isoleucine + 20 L-lysine + 11 L-proline + 6 L-histidine + 17 L-phenylalanine + 12 L-tyrosine | cytoplasm | - | - | -
KLMA_50073_cycle_accumulation | KLMA_50073_misf → KLMA_50073_misf2 | endoplasmic reticulum | - | - | -
KLMA_50073 Mature | KLMA_50073[Golgi] → KLMA 50073 mature[Golgi] | Golgi | - | - | -
KLMA_50087_ERAD2B | KLMA_50087_misf → KLMA_50087_misf_G1 | endoplasmic reticulum | - | - | -
KLMA_50087_ER no real function3 | KLMA_50087_misf_G1 → KLMA_50087_misf_G2 | endoplasmic reticulum | - | - | -
KLMA_50087_ER no real function4 | KLMA_50087_misf_G2 → KLMA_50087_misf_G3 | endoplasmic reticulum | - | - | -
KLMA 50087 GPImisfoldII | KLMA_50087_misf_G3 → KLMA_50087_misf_G4 | endoplasmic reticulum | - | - | -
KLMA 50087 sec Cue1p Ubc6p Ubc7p Hrd1p Hrd3p Der1p complex | KLMA_50087_misf_G4 → KLMA_50087_misf_G5 | endoplasmic reticulum | - | - | -
KLMA_50087_ERADM2_sec_Cue1p_Ubc6p_Ubc7p_Doa10p_complex | KLMA_50087_misf_G4 → KLMA_50087_misf_G5 | endoplasmic reticulum | - | - | -
KLMA 50087 ERAD sec Dsk2p Rad23p Uba1p complex | KLMA 50087 misf G6 → KLMA 50087 misfolding | cytoplasm | - | - | -
KLMA_50087_degradation_misfolding_c | KLMA 50087 misfolding → KLMA 50087 subunit | cytoplasm | - | - | -
r_KLMA_50087_subunit_degradation | 629 ATP + 629 H2O + KLMA 50087 subunit → 629 H+ + 629 ADP + 629 phosphate + 39 L-glycine + 31 L-serine + 19 L-glutamate + 21 L-glutamine + 14 L-aspartate + 52 L-alanine + 16 L-asparagine + 14 L-arginine + 29 L-threonine + 2 L-cysteine + 2 L-tryptophan + 7 L-methionine + 63 L-leucine + 35 L-valine + 46 L-isoleucine + 21 L-lysine + 20 L-proline + 5 L-histidine + 36 L-phenylalanine + 13 L-tyrosine | cytoplasm | - | - | -
KLMA_50087_cycle_accumulation | KLMA_50087_misf → KLMA_50087_misf2 | endoplasmic reticulum | - | - | -
KLMA_50087 Mature | KLMA_50087[Golgi] → KLMA 50087 mature[Golgi] | Golgi | - | - | -
KLMA_50087_mature_GLER3_final demand | KLMA_50087_mature → KLMA_50087_folding | endoplasmic reticulum | - | - | -
KLMA_50095 folding into m | KLMA 50095 peptide → KLMA 50095 folding | mitochondrion | - | - | -
KLMA_50095 Misfolding | KLMA 50095 folding → KLMA 50095 misfolding | mitochondrion | - | - | -
KLMA_50095 Misfolding | KLMA 50095 misfolding → KLMA 50095 subunit | mitochondrion | - | - | -
KLMA_50104 folding into m | KLMA 50104 peptide → KLMA 50104 folding | mitochondrion | - | - | -
KLMA_50104 Misfolding | KLMA 50104 folding → KLMA 50104 misfolding | mitochondrion | - | - | -
KLMA_50104 Misfolding | KLMA 50104 misfolding → KLMA 50104 subunit | mitochondrion | - | - | -
KLMA_50112_ERAD2B | KLMA_50112_misf → KLMA_50112_misf_G1 | endoplasmic reticulum | - | - | -
KLMA_50112_ER no real function3 | KLMA_50112_misf_G1 → KLMA_50112_misf_G2 | endoplasmic reticulum | - | - | -
KLMA_50112_ER no real function4 | KLMA_50112_misf_G2 → KLMA_50112_misf_G3 | endoplasmic reticulum | - | - | -
KLMA 50112 GPImisfoldII | KLMA_50112_misf_G3 → KLMA_50112_misf_G4 | endoplasmic reticulum | - | - | -
KLMA_50112_Survaliancecplx formation of misfoled protein_Yos9p_Hrd3p_Hrd1p_Usa1p_Der1p | KLMA_50112_misf_G4 → KLMA_50112_misf_G5 | endoplasmic reticulum | - | - | -
KLMA 50112 ERAD sec Dsk2p Rad23p Uba1p complex | KLMA 50112 misf G6 → KLMA 50112 misfolding | cytoplasm | - | - | -
KLMA_50112_degradation_misfolding_c | KLMA 50112 misfolding → KLMA 50112 subunit | cytoplasm | - | - | -
r_KLMA_50112_subunit_degradation | 143 ATP + 143 H2O + KLMA 50112 subunit → 143 H+ + 143 ADP + 143 phosphate + 3 L-glycine + 8 L-serine + 6 L-glutamate + 3 L-glutamine + 9 L-aspartate + 11 L-alanine + 5 L-asparagine + 8 L-arginine + 3 L-threonine + L-cysteine + 2 L-tryptophan + 6 L-methionine + 8 L-leucine + 10 L-valine + 11 L-isoleucine + 8 L-lysine + 4 L-proline + L-histidine + 2 L-phenylalanine + 2 L-tyrosine | cytoplasm | - | - | -
KLMA_50112_cycle_accumulation | KLMA_50112_misf → KLMA_50112_misf2 | endoplasmic reticulum | - | - | -
KLMA_50112 Mature | KLMA_50112[Golgi] → KLMA 50112 mature[Golgi] | Golgi | - | - | -
KLMA_50118_ERAD2B | KLMA_50118_misf → KLMA_50118_misf_G1 | endoplasmic reticulum | - | - | -
KLMA_50118_ER no real function3 | KLMA_50118_misf_G1 → KLMA_50118_misf_G2 | endoplasmic reticulum | - | - | -
KLMA_50118_ER no real function4 | KLMA_50118_misf_G2 → KLMA_50118_misf_G3 | endoplasmic reticulum | - | - | -
KLMA 50118 GPImisfoldII | KLMA_50118_misf_G3 → KLMA_50118_misf_G4 | endoplasmic reticulum | - | - | -
KLMA_50118_Survaliancecplx formation of misfoled protein_Yos9p_Hrd3p_Hrd1p_Usa1p_Der1p | KLMA_50118_misf_G4 → KLMA_50118_misf_G5 | endoplasmic reticulum | - | - | -
KLMA 50118 ERAD sec Dsk2p Rad23p Uba1p complex | KLMA 50118 misf G6 → KLMA 50118 misfolding | cytoplasm | - | - | -
KLMA_50118_degradation_misfolding_c | KLMA 50118 misfolding → KLMA 50118 subunit | cytoplasm | - | - | -
r_KLMA_50118_subunit_degradation | 1723 ATP + 1723 H2O + KLMA 50118 subunit → 1723 H+ + 1723 ADP + 1723 phosphate + 80 L-glycine + 104 L-serine + 83 L-glutamate + 49 L-glutamine + 76 L-aspartate + 82 L-alanine + 66 L-asparagine + 59 L-arginine + 90 L-threonine + 13 L-cysteine + 16 L-tryptophan + 37 L-methionine + 125 L-leucine + 82 L-valine + 98 L-isoleucine + 65 L-lysine + 46 L-proline + 27 L-histidine + 77 L-phenylalanine + 52 L-tyrosine | cytoplasm | - | - | -
KLMA_50118_cycle_accumulation | KLMA_50118_misf → KLMA_50118_misf2 | endoplasmic reticulum | - | - | -
KLMA_50118 Mature | KLMA_50118[Golgi] → KLMA 50118 mature[Golgi] | Golgi | - | - | -
KLMA 50121 OG M1 M9 ERAD2B | KLMA_50121_OG_M1_M9_misf → KLMA_50121_OG_M1_M9_misf_G1 | endoplasmic reticulum | - | - | -
KLMA 50121 OG M1 M9 GPImisfoldII | KLMA_50121_OG_M1_M9_misf_G3 → KLMA_50121_OG_M1_M9_misf_G4 | endoplasmic reticulum | - | - | -
KLMA_50121_OG_M1_M9_Survaliancecplx formation of misfoled protein_Yos9p_Hrd3p_Hrd1p_Usa1p_Der1p | KLMA_50121_OG_M1_M9_misf_G4 → KLMA_50121_OG_M1_M9_misf_G5 | endoplasmic reticulum | - | - | -
KLMA_50121_degradation_misfolding_c | KLMA 50121 misfolding → KLMA 50121 subunit | cytoplasm | - | - | -
r_KLMA_50121_subunit_degradation | 656 ATP + 656 H2O + KLMA 50121 subunit → 656 H+ + 656 ADP + 656 phosphate + 39 L-glycine + 32 L-serine + 18 L-glutamate + 10 L-glutamine + 18 L-aspartate + 34 L-alanine + 23 L-asparagine + 13 L-arginine + 19 L-threonine + 12 L-cysteine + 10 L-tryptophan + 26 L-methionine + 56 L-leucine + 41 L-valine + 41 L-isoleucine + 35 L-lysine + 17 L-proline + 8 L-histidine + 29 L-phenylalanine + 25 L-tyrosine | cytoplasm | - | - | -
KLMA 50121 OG M1 M9 cycle accumulation | KLMA_50121_OG_M1_M9_misf → KLMA_50121_OG_M1_M9_misf2 | endoplasmic reticulum | - | - | -
KLMA 50121 OG M1 M8 GLNG Golgi N linked glycosylation I sec Och1p complex | 2 GDP-alpha-D-mannose[Golgi] + KLMA 50121 OG M1 M8[Golgi] → 2 GDP[Golgi] + KLMA 50121 OG M1 M8 GNG G1[Golgi] | Golgi | - | - | -
KLMA 50121 OG M1 M8 GLNG Golgi N linked glycosylation II sec MPOLI complex | 2 GDP-alpha-D-mannose[Golgi] + KLMA 50121 OG M1 M8 GNG G1[Golgi] → 2 GDP[Golgi] + KLMA 50121 OG M1 M8 GNG G2[Golgi] | Golgi | - | - | -
KLMA 50121 OG M1 M8 GLNG Golgi N linked glycosylation III sec MPoLII complex | 15.6 GDP-alpha-D-mannose[Golgi] + KLMA 50121 OG M1 M8 GNG G2[Golgi] → 15.6 GDP[Golgi] + KLMA 50121 OG M1 M8 GNG G3[Golgi] | Golgi | - | - | -
KLMA 50121 OG M1 M8 GLNG Golgi N linked glycosylation II sec Mnn1p Mnn2p Mnn5p complex | 2 GDP-alpha-D-mannose[Golgi] + KLMA 50121 OG M1 M8 GNG G3[Golgi] → 2 GDP[Golgi] + KLMA 50121 OG M1 M8 GNG G4[Golgi] | Golgi | - | - | -
KLMA 50121 OG M1 M8 GNG G4 GLOG Golgi O linked manosylation I sec Kre2p ktr1p ktr3p complex | 3 GDP-alpha-D-mannose[Golgi] + KLMA 50121 OG M1 M8 GNG G4[Golgi] → 3 GDP[Golgi] + KLMA 50121 OG M1 M8 GNG G4 GOG G1[Golgi] | Golgi | - | - | -
KLMA 50121 OG M1 M8 GNG G4 GLOG Golgi O linked manosylation II sec Mnn1p complex | 2 GDP-alpha-D-mannose[Golgi] + KLMA 50121 OG M1 M8 GNG G4 GOG G1[Golgi] → 2 GDP[Golgi] + KLMA 50121 OG M1 M8 GNG G4 GOG G2[Golgi] | Golgi | - | - | -
KLMA_50121_OG_M1_M8_GNG_G4_GOG_G2 Mature | KLMA 50121 OG M1 M8 GNG G4 GOG G2[Golgi] → KLMA 50121 OG M1 M8 GNG G4 GOG G2 mature[Golgi] | Golgi | - | - | -
KLMA_50139_ERAD2B | KLMA_50139_misf → KLMA_50139_misf_G1 | endoplasmic reticulum | - | - | -
KLMA_50139_ER no real function3 | KLMA_50139_misf_G1 → KLMA_50139_misf_G2 | endoplasmic reticulum | - | - | -
KLMA_50139_ER no real function4 | KLMA_50139_misf_G2 → KLMA_50139_misf_G3 | endoplasmic reticulum | - | - | -
KLMA 50139 GPImisfoldII | KLMA_50139_misf_G3 → KLMA_50139_misf_G4 | endoplasmic reticulum | - | - | -
KLMA_50139_Survaliancecplx formation of misfoled protein_Yos9p_Hrd3p_Hrd1p_Usa1p_Der1p | KLMA_50139_misf_G4 → KLMA_50139_misf_G5 | endoplasmic reticulum | - | - | -
KLMA 50139 ERAD sec Dsk2p Rad23p Uba1p complex | KLMA 50139 misf G6 → KLMA 50139 misfolding | cytoplasm | - | - | -
KLMA_50139_degradation_misfolding_c | KLMA 50139 misfolding → KLMA 50139 subunit | cytoplasm | - | - | -
r_KLMA_50139_subunit_degradation | 761 ATP + 761 H2O + KLMA 50139 subunit → 761 H+ + 761 ADP + 761 phosphate + 50 L-glycine + 64 L-serine + 27 L-glutamate + 11 L-glutamine + 14 L-aspartate + 41 L-alanine + 19 L-asparagine + 23 L-arginine + 32 L-threonine + 10 L-cysteine + 9 L-tryptophan + 17 L-methionine + 72 L-leucine + 31 L-valine + 56 L-isoleucine + 25 L-lysine + 17 L-proline + 7 L-histidine + 41 L-phenylalanine + 21 L-tyrosine | cytoplasm | - | - | -
KLMA_50139_cycle_accumulation | KLMA_50139_misf → KLMA_50139_misf2 | endoplasmic reticulum | - | - | -
KLMA_50139 Mature | KLMA_50139[Golgi] → KLMA 50139 mature[Golgi] | Golgi | - | - | -
KLMA_50144_ERAD2B | KLMA_50144_misf → KLMA_50144_misf_G1 | endoplasmic reticulum | - | - | -
KLMA_50144_ER no real function3 | KLMA_50144_misf_G1 → KLMA_50144_misf_G2 | endoplasmic reticulum | - | - | -
KLMA_50144_ER no real function4 | KLMA_50144_misf_G2 → KLMA_50144_misf_G3 | endoplasmic reticulum | - | - | -
KLMA 50144 GPImisfoldII | KLMA_50144_misf_G3 → KLMA_50144_misf_G4 | endoplasmic reticulum | - | - | -
KLMA_50144_Survaliancecplx formation of misfoled protein_Yos9p_Hrd3p_Hrd1p_Usa1p_Der1p | KLMA_50144_misf_G4 → KLMA_50144_misf_G5 | endoplasmic reticulum | - | - | -
KLMA 50144 ERAD sec Dsk2p Rad23p Uba1p complex | KLMA 50144 misf G6 → KLMA 50144 misfolding | cytoplasm | - | - | -
KLMA_50144_degradation_misfolding_c | KLMA 50144 misfolding → KLMA 50144 subunit | cytoplasm | - | - | -
r_KLMA_50144_subunit_degradation | 299 ATP + 299 H2O + KLMA 50144 subunit → 299 H+ + 299 ADP + 299 phosphate + 16 L-glycine + 16 L-serine + 15 L-glutamate + 16 L-glutamine + 11 L-aspartate + 11 L-alanine + 7 L-asparagine + 13 L-arginine + 10 L-threonine + 5 L-cysteine + 2 L-tryptophan + 6 L-methionine + 27 L-leucine + 17 L-valine + 18 L-isoleucine + 16 L-lysine + 4 L-proline + 5 L-histidine + 9 L-phenylalanine + 7 L-tyrosine | cytoplasm | - | - | -
KLMA_50144_cycle_accumulation | KLMA_50144_misf → KLMA_50144_misf2 | endoplasmic reticulum | - | - | -
KLMA_50144 Mature | KLMA_50144[Golgi] → KLMA 50144 mature[Golgi] | Golgi | - | - | -
KLMA_50144_mature_GLER3_final demand | KLMA_50144_mature → KLMA_50144_folding | endoplasmic reticulum | - | - | -
KLMA 50177 M9 ERAD2B | KLMA_50177_M9_misf → KLMA_50177_M9_misf_G1 | endoplasmic reticulum | - | - | -
KLMA 50177 M9 GPImisfoldII | KLMA_50177_M9_misf_G3 → KLMA_50177_M9_misf_G4 | endoplasmic reticulum | - | - | -
KLMA 50177 M9 sec Cue1p Ubc6p Ubc7p Hrd1p Hrd3p Der1p complex | KLMA_50177_M9_misf_G4 → KLMA_50177_M9_misf_G5 | endoplasmic reticulum | - | - | -
KLMA 50177 M9 ERADM2 sec Cue1p Ubc6p Ubc7p Doa10p complex | KLMA_50177_M9_misf_G4 → KLMA_50177_M9_misf_G5 | endoplasmic reticulum | - | - | -
KLMA_50177_degradation_misfolding_c | KLMA 50177 misfolding → KLMA 50177 subunit | cytoplasm | - | - | -
r_KLMA_50177_subunit_degradation | 1895 ATP + 1895 H2O + KLMA 50177 subunit → 1895 H+ + 1895 ADP + 1895 phosphate + 80 L-glycine + 162 L-serine + 85 L-glutamate + 53 L-glutamine + 75 L-aspartate + 56 L-alanine + 102 L-asparagine + 78 L-arginine + 97 L-threonine + 11 L-cysteine + 13 L-tryptophan + 26 L-methionine + 150 L-leucine + 84 L-valine + 96 L-isoleucine + 80 L-lysine + 65 L-proline + 31 L-histidine + 67 L-phenylalanine + 48 L-tyrosine | cytoplasm | - | - | -
KLMA 50177 M9 cycle accumulation | KLMA_50177_M9_misf → KLMA_50177_M9_misf2 | endoplasmic reticulum | - | - | -
KLMA 50177 M8 GLNG Golgi N linked glycosylation I sec Och1p complex | 14 GDP-alpha-D-mannose[Golgi] + KLMA 50177 M8[Golgi] → 14 GDP[Golgi] + KLMA 50177 M8 GNG G1[Golgi] | Golgi | - | - | -
KLMA 50177 M8 GLNG Golgi N linked glycosylation II sec MPOLI complex | 14 GDP-alpha-D-mannose[Golgi] + KLMA 50177 M8 GNG G1[Golgi] → 14 GDP[Golgi] + KLMA 50177 M8 GNG G2[Golgi] | Golgi | - | - | -
KLMA 50177 M8 GLNG Golgi N linked glycosylation III sec MPoLII complex | 109.2 GDP-alpha-D-mannose[Golgi] + KLMA 50177 M8 GNG G2[Golgi] → 109.2 GDP[Golgi] + KLMA 50177 M8 GNG G3[Golgi] | Golgi | - | - | -
KLMA 50177 M8 GLNG Golgi N linked glycosylation II sec Mnn1p Mnn2p Mnn5p complex | 14 GDP-alpha-D-mannose[Golgi] + KLMA 50177 M8 GNG G3[Golgi] → 14 GDP[Golgi] + KLMA 50177 M8 GNG G4[Golgi] | Golgi | - | - | -
KLMA_50177_M8_GNG_G4 Mature | KLMA 50177 M8 GNG G4[Golgi] → KLMA 50177 M8 GNG G4 mature[Golgi] | Golgi | - | - | -
KLMA_50192_ERAD2B | KLMA_50192_misf → KLMA_50192_misf_G1 | endoplasmic reticulum | - | - | -
KLMA_50192_ER no real function3 | KLMA_50192_misf_G1 → KLMA_50192_misf_G2 | endoplasmic reticulum | - | - | -
KLMA_50192_ER no real function4 | KLMA_50192_misf_G2 → KLMA_50192_misf_G3 | endoplasmic reticulum | - | - | -
KLMA 50192 GPImisfoldII | KLMA_50192_misf_G3 → KLMA_50192_misf_G4 | endoplasmic reticulum | - | - | -
KLMA_50192_Survaliancecplx formation of misfoled protein_Yos9p_Hrd3p_Hrd1p_Usa1p_Der1p | KLMA_50192_misf_G4 → KLMA_50192_misf_G5 | endoplasmic reticulum | - | - | -
KLMA 50192 ERAD sec Dsk2p Rad23p Uba1p complex | KLMA 50192 misf G6 → KLMA 50192 misfolding | cytoplasm | - | - | -
KLMA_50192_degradation_misfolding_c | KLMA 50192 misfolding → KLMA 50192 subunit | cytoplasm | - | - | -
r_KLMA_50192_subunit_degradation | 273 ATP + 273 H2O + KLMA 50192 subunit → 273 H+ + 273 ADP + 273 phosphate + 17 L-glycine + 15 L-serine + 7 L-glutamate + 6 L-glutamine + 8 L-aspartate + 11 L-alanine + 6 L-asparagine + 9 L-arginine + 6 L-threonine + 4 L-cysteine + 6 L-tryptophan + 4 L-methionine + 23 L-leucine + 17 L-valine + 21 L-isoleucine + 13 L-lysine + 6 L-proline + 5 L-histidine + 18 L-phenylalanine + 9 L-tyrosine | cytoplasm | - | - | -
KLMA_50192_cycle_accumulation | KLMA_50192_misf → KLMA_50192_misf2 | endoplasmic reticulum | - | - | -
KLMA_50192 Mature | KLMA_50192[Golgi] → KLMA 50192 mature[Golgi] | Golgi | - | - | -
KLMA_50195_ERAD2B | KLMA_50195_misf → KLMA_50195_misf_G1 | endoplasmic reticulum | - | - | -
KLMA_50195_ER no real function3 | KLMA_50195_misf_G1 → KLMA_50195_misf_G2 | endoplasmic reticulum | - | - | -
KLMA_50195_ER no real function4 | KLMA_50195_misf_G2 → KLMA_50195_misf_G3 | endoplasmic reticulum | - | - | -
KLMA 50195 GPImisfoldII | KLMA_50195_misf_G3 → KLMA_50195_misf_G4 | endoplasmic reticulum | - | - | -
KLMA_50195_Survaliancecplx formation of misfoled protein_Yos9p_Hrd3p_Hrd1p_Usa1p_Der1p | KLMA_50195_misf_G4 → KLMA_50195_misf_G5 | endoplasmic reticulum | - | - | -
KLMA 50195 ERAD sec Dsk2p Rad23p Uba1p complex | KLMA 50195 misf G6 → KLMA 50195 misfolding | cytoplasm | - | - | -
KLMA_50195_degradation_misfolding_c | KLMA 50195 misfolding → KLMA 50195 subunit | cytoplasm | - | - | -
r_KLMA_50195_subunit_degradation | 309 ATP + 309 H2O + KLMA 50195 subunit → 309 H+ + 309 ADP + 309 phosphate + 13 L-glycine + 18 L-serine + 11 L-glutamate + 9 L-glutamine + 9 L-aspartate + 12 L-alanine + 14 L-asparagine + 14 L-arginine + 19 L-threonine + L-cysteine + 3 L-tryptophan + 6 L-methionine + 16 L-leucine + 14 L-valine + 17 L-isoleucine + 24 L-lysine + 11 L-proline + 7 L-histidine + 14 L-phenylalanine + 7 L-tyrosine | cytoplasm | - | - | -
KLMA_50195_cycle_accumulation | KLMA_50195_misf → KLMA_50195_misf2 | endoplasmic reticulum | - | - | -
KLMA_50195 Mature | KLMA_50195[Golgi] → KLMA 50195 mature[Golgi] | Golgi | - | - | -
KLMA_50197_ERAD2B | KLMA_50197_misf → KLMA_50197_misf_G1 | endoplasmic reticulum | - | - | -
KLMA_50197_ER no real function3 | KLMA_50197_misf_G1 → KLMA_50197_misf_G2 | endoplasmic reticulum | - | - | -
KLMA_50197_ER no real function4 | KLMA_50197_misf_G2 → KLMA_50197_misf_G3 | endoplasmic reticulum | - | - | -
KLMA 50197 GPImisfoldII | KLMA_50197_misf_G3 → KLMA_50197_misf_G4 | endoplasmic reticulum | - | - | -
KLMA_50197_Survaliancecplx formation of misfoled protein_Yos9p_Hrd3p_Hrd1p_Usa1p_Der1p | KLMA_50197_misf_G4 → KLMA_50197_misf_G5 | endoplasmic reticulum | - | - | -
KLMA 50197 ERAD sec Dsk2p Rad23p Uba1p complex | KLMA 50197 misf G6 → KLMA 50197 misfolding | cytoplasm | - | - | -
KLMA_50197_degradation_misfolding_c | KLMA 50197 misfolding → KLMA 50197 subunit | cytoplasm | - | - | -
r_KLMA_50197_subunit_degradation | 2459 ATP + 2459 H2O + KLMA 50197 subunit → 2459 H+ + 2459 ADP + 2459 phosphate + 125 L-glycine + 123 L-serine + 93 L-glutamate + 83 L-glutamine + 94 L-aspartate + 135 L-alanine + 79 L-asparagine + 109 L-arginine + 94 L-threonine + 29 L-cysteine + 35 L-tryptophan + 63 L-methionine + 174 L-leucine + 93 L-valine + 131 L-isoleucine + 84 L-lysine + 87 L-proline + 37 L-histidine + 120 L-phenylalanine + 105 L-tyrosine | cytoplasm | - | - | -
KLMA_50197_cycle_accumulation | KLMA_50197_misf → KLMA_50197_misf2 | endoplasmic reticulum | - | - | -
KLMA_50197 Mature | KLMA_50197[Golgi] → KLMA 50197 mature[Golgi] | Golgi | - | - | -
KLMA_50231 folding into m | KLMA 50231 peptide → KLMA 50231 folding | mitochondrion | - | - | -
KLMA_50231 Misfolding | KLMA 50231 folding → KLMA 50231 misfolding | mitochondrion | - | - | -
KLMA_50231 Misfolding | KLMA 50231 misfolding → KLMA 50231 subunit | mitochondrion | - | - | -
KLMA_50232_ERAD2B | KLMA_50232_misf → KLMA_50232_misf_G1 | endoplasmic reticulum | - | - | -
KLMA_50232_ER no real function3 | KLMA_50232_misf_G1 → KLMA_50232_misf_G2 | endoplasmic reticulum | - | - | -
KLMA_50232_ER no real function4 | KLMA_50232_misf_G2 → KLMA_50232_misf_G3 | endoplasmic reticulum | - | - | -
KLMA 50232 GPImisfoldII | KLMA_50232_misf_G3 → KLMA_50232_misf_G4 | endoplasmic reticulum | - | - | -
KLMA_50232_Survaliancecplx formation of misfoled protein_Yos9p_Hrd3p_Hrd1p_Usa1p_Der1p | KLMA_50232_misf_G4 → KLMA_50232_misf_G5 | endoplasmic reticulum | - | - | -
KLMA 50232 ERAD sec Dsk2p Rad23p Uba1p complex | KLMA 50232 misf G6 → KLMA 50232 misfolding | cytoplasm | - | - | -
KLMA_50232_degradation_misfolding_c | KLMA 50232 misfolding → KLMA 50232 subunit | cytoplasm | - | - | -
r_KLMA_50232_subunit_degradation | 757 ATP + 757 H2O + KLMA 50232 subunit → 757 H+ + 757 ADP + 757 phosphate + 46 L-glycine + 58 L-serine + 23 L-glutamate + 14 L-glutamine + 20 L-aspartate + 43 L-alanine + 20 L-asparagine + 23 L-arginine + 24 L-threonine + 14 L-cysteine + 11 L-tryptophan + 12 L-methionine + 63 L-leucine + 46 L-valine + 50 L-isoleucine + 27 L-lysine + 20 L-proline + 8 L-histidine + 38 L-phenylalanine + 24 L-tyrosine | cytoplasm | - | - | -
KLMA_50232_cycle_accumulation | KLMA_50232_misf → KLMA_50232_misf2 | endoplasmic reticulum | - | - | -
KLMA_50232 Mature | KLMA_50232[Golgi] → KLMA 50232 mature[Golgi] | Golgi | - | - | -
KLMA_50233_ERAD2B | KLMA_50233_misf → KLMA_50233_misf_G1 | endoplasmic reticulum | - | - | -
KLMA_50233_ER no real function3 | KLMA_50233_misf_G1 → KLMA_50233_misf_G2 | endoplasmic reticulum | - | - | -
KLMA_50233_ER no real function4 | KLMA_50233_misf_G2 → KLMA_50233_misf_G3 | endoplasmic reticulum | - | - | -
KLMA 50233 GPImisfoldII | KLMA_50233_misf_G3 → KLMA_50233_misf_G4 | endoplasmic reticulum | - | - | -
KLMA_50233_Survaliancecplx formation of misfoled protein_Yos9p_Hrd3p_Hrd1p_Usa1p_Der1p | KLMA_50233_misf_G4 → KLMA_50233_misf_G5 | endoplasmic reticulum | - | - | -
KLMA 50233 ERAD sec Dsk2p Rad23p Uba1p complex | KLMA 50233 misf G6 → KLMA 50233 misfolding | cytoplasm | - | - | -
KLMA_50233_degradation_misfolding_c | KLMA 50233 misfolding → KLMA 50233 subunit | cytoplasm | - | - | -
r_KLMA_50233_subunit_degradation | 873 ATP + 873 H2O + KLMA 50233 subunit → 873 H+ + 873 ADP + 873 phosphate + 46 L-glycine + 57 L-serine + 42 L-glutamate + 16 L-glutamine + 22 L-aspartate + 49 L-alanine + 23 L-asparagine + 33 L-arginine + 47 L-threonine + 3 L-cysteine + 11 L-tryptophan + 22 L-methionine + 71 L-leucine + 51 L-valine + 53 L-isoleucine + 29 L-lysine + 33 L-proline + 12 L-histidine + 26 L-phenylalanine + 27 L-tyrosine | cytoplasm | - | - | -
KLMA_50233_cycle_accumulation | KLMA_50233_misf → KLMA_50233_misf2 | endoplasmic reticulum | - | - | -
KLMA_50233 Mature | KLMA_50233[Golgi] → KLMA 50233 mature[Golgi] | Golgi | - | - | -
KLMA 50235 M9 ERAD2B | KLMA_50235_M9_misf → KLMA_50235_M9_misf_G1 | endoplasmic reticulum | - | - | -
KLMA 50235 M9 GPImisfoldII | KLMA_50235_M9_misf_G3 → KLMA_50235_M9_misf_G4 | endoplasmic reticulum | - | - | -
KLMA_50235_M9_Survaliancecplx formation of misfoled protein_Yos9p_Hrd3p_Hrd1p_Usa1p_Der1p | KLMA_50235_M9_misf_G4 → KLMA_50235_M9_misf_G5 | endoplasmic reticulum | - | - | -
KLMA_50235_degradation_misfolding_c | KLMA 50235 misfolding → KLMA 50235 subunit | cytoplasm | - | - | -
r_KLMA_50235_subunit_degradation | 854 ATP + 854 H2O + KLMA 50235 subunit → 854 H+ + 854 ADP + 854 phosphate + 35 L-glycine + 38 L-serine + 42 L-glutamate + 19 L-glutamine + 32 L-aspartate + 44 L-alanine + 35 L-asparagine + 28 L-arginine + 39 L-threonine + 9 L-cysteine + 13 L-tryptophan + 8 L-methionine + 66 L-leucine + 41 L-valine + 47 L-isoleucine + 48 L-lysine + 29 L-proline + 16 L-histidine + 38 L-phenylalanine + 31 L-tyrosine | cytoplasm | - | - | -
KLMA 50235 M9 cycle accumulation | KLMA_50235_M9_misf → KLMA_50235_M9_misf2 | endoplasmic reticulum | - | - | -
KLMA 50235 M8 GLNG Golgi N linked glycosylation I sec Och1p complex | 4 GDP-alpha-D-mannose[Golgi] + KLMA 50235 M8[Golgi] → 4 GDP[Golgi] + KLMA 50235 M8 GNG G1[Golgi] | Golgi | - | - | -
KLMA 50235 M8 GLNG Golgi N linked glycosylation II sec MPOLI complex | 4 GDP-alpha-D-mannose[Golgi] + KLMA 50235 M8 GNG G1[Golgi] → 4 GDP[Golgi] + KLMA 50235 M8 GNG G2[Golgi] | Golgi | - | - | -
KLMA 50235 M8 GLNG Golgi N linked glycosylation III sec MPoLII complex | 31.2 GDP-alpha-D-mannose[Golgi] + KLMA 50235 M8 GNG G2[Golgi] → 31.2 GDP[Golgi] + KLMA 50235 M8 GNG G3[Golgi] | Golgi | - | - | -
KLMA 50235 M8 GLNG Golgi N linked glycosylation II sec Mnn1p Mnn2p Mnn5p complex | 4 GDP-alpha-D-mannose[Golgi] + KLMA 50235 M8 GNG G3[Golgi] → 4 GDP[Golgi] + KLMA 50235 M8 GNG G4[Golgi] | Golgi | - | - | -
KLMA_50235_M8_GNG_G4 Mature | KLMA 50235 M8 GNG G4[Golgi] → KLMA 50235 M8 GNG G4 mature[Golgi] | Golgi | - | - | -
KLMA 50250 OG M1 M9 ERAD2B | KLMA_50250_OG_M1_M9_misf → KLMA_50250_OG_M1_M9_misf_G1 | endoplasmic reticulum | - | - | -
KLMA 50250 OG M1 M9 GPImisfoldII | KLMA_50250_OG_M1_M9_misf_G3 → KLMA_50250_OG_M1_M9_misf_G4 | endoplasmic reticulum | - | - | -
KLMA 50250 OG M1 M9 sec Cue1p Ubc6p Ubc7p Hrd1p Hrd3p Der1p complex | KLMA_50250_OG_M1_M9_misf_G4 → KLMA_50250_OG_M1_M9_misf_G5 | endoplasmic reticulum | - | - | -
KLMA 50250 OG M1 M9 ERADM2 sec Cue1p Ubc6p Ubc7p Doa10p complex | KLMA_50250_OG_M1_M9_misf_G4 → KLMA_50250_OG_M1_M9_misf_G5 | endoplasmic reticulum | - | - | -
KLMA_50250_degradation_misfolding_c | KLMA 50250 misfolding → KLMA 50250 subunit | cytoplasm | - | - | -
r_KLMA_50250_subunit_degradation | 1170 ATP + 1170 H2O + KLMA 50250 subunit → 1170 H+ + 1170 ADP + 1170 phosphate + 45 L-glycine + 64 L-serine + 45 L-glutamate + 28 L-glutamine + 43 L-aspartate + 48 L-alanine + 48 L-asparagine + 28 L-arginine + 49 L-threonine + 4 L-cysteine + 14 L-tryptophan + 21 L-methionine + 103 L-leucine + 65 L-valine + 81 L-isoleucine + 45 L-lysine + 33 L-proline + 23 L-histidine + 70 L-phenylalanine + 44 L-tyrosine | cytoplasm | - | - | -
KLMA 50250 OG M1 M9 cycle accumulation | KLMA_50250_OG_M1_M9_misf → KLMA_50250_OG_M1_M9_misf2 | endoplasmic reticulum | - | - | -
KLMA 50250 OG M1 M8 GLNG Golgi N linked glycosylation I sec Och1p complex | 6 GDP-alpha-D-mannose[Golgi] + KLMA 50250 OG M1 M8[Golgi] → 6 GDP[Golgi] + KLMA 50250 OG M1 M8 GNG G1[Golgi] | Golgi | - | - | -
KLMA 50250 OG M1 M8 GLNG Golgi N linked glycosylation II sec MPOLI complex | 6 GDP-alpha-D-mannose[Golgi] + KLMA 50250 OG M1 M8 GNG G1[Golgi] → 6 GDP[Golgi] + KLMA 50250 OG M1 M8 GNG G2[Golgi] | Golgi | - | - | -
KLMA 50250 OG M1 M8 GLNG Golgi N linked glycosylation III sec MPoLII complex | 46.8 GDP-alpha-D-mannose[Golgi] + KLMA 50250 OG M1 M8 GNG G2[Golgi] → 46.8 GDP[Golgi] + KLMA 50250 OG M1 M8 GNG G3[Golgi] | Golgi | - | - | -
KLMA 50250 OG M1 M8 GLNG Golgi N linked glycosylation II sec Mnn1p Mnn2p Mnn5p complex | 6 GDP-alpha-D-mannose[Golgi] + KLMA 50250 OG M1 M8 GNG G3[Golgi] → 6 GDP[Golgi] + KLMA 50250 OG M1 M8 GNG G4[Golgi] | Golgi | - | - | -
KLMA 50250 OG M1 M8 GNG G4 GLOG Golgi O linked manosylation I sec Kre2p ktr1p ktr3p complex | 3 GDP-alpha-D-mannose[Golgi] + KLMA 50250 OG M1 M8 GNG G4[Golgi] → 3 GDP[Golgi] + KLMA 50250 OG M1 M8 GNG G4 GOG G1[Golgi] | Golgi | - | - | -
KLMA 50250 OG M1 M8 GNG G4 GLOG Golgi O linked manosylation II sec Mnn1p complex | 2 GDP-alpha-D-mannose[Golgi] + KLMA 50250 OG M1 M8 GNG G4 GOG G1[Golgi] → 2 GDP[Golgi] + KLMA 50250 OG M1 M8 GNG G4 GOG G2[Golgi] | Golgi | - | - | -
KLMA_50250_OG_M1_M8_GNG_G4_GOG_G2 Mature | KLMA 50250 OG M1 M8 GNG G4 GOG G2[Golgi] → KLMA 50250 OG M1 M8 GNG G4 GOG G2 mature[Golgi] | Golgi | - | - | -
KLMA_50260 folding into m | KLMA 50260 peptide → KLMA 50260 folding | mitochondrion | - | - | -
KLMA_50260 Misfolding | KLMA 50260 folding → KLMA 50260 misfolding | mitochondrion | - | - | -
KLMA_50260 Misfolding | KLMA 50260 misfolding → KLMA 50260 subunit | mitochondrion | - | - | -
KLMA 50267 M9 ERAD2B | KLMA_50267_M9_misf → KLMA_50267_M9_misf_G1 | endoplasmic reticulum | - | - | -
KLMA 50267 M9 GPImisfoldII | KLMA_50267_M9_misf_G3 → KLMA_50267_M9_misf_G4 | endoplasmic reticulum | - | - | -
KLMA_50267_M9_Survaliancecplx formation of misfoled protein_Yos9p_Hrd3p_Hrd1p_Usa1p_Der1p | KLMA_50267_M9_misf_G4 → KLMA_50267_M9_misf_G5 | endoplasmic reticulum | - | - | -
KLMA_50267_degradation_misfolding_c | KLMA 50267 misfolding → KLMA 50267 subunit | cytoplasm | - | - | -
r_KLMA_50267_subunit_degradation | 466 ATP + 466 H2O + KLMA 50267 subunit → 466 H+ + 466 ADP + 466 phosphate + 18 L-glycine + 32 L-serine + 10 L-glutamate + 11 L-glutamine + 9 L-aspartate + 15 L-alanine + 12 L-asparagine + 15 L-arginine + 20 L-threonine + 6 L-cysteine + 6 L-tryptophan + 12 L-methionine + 43 L-leucine + 25 L-valine + 41 L-isoleucine + 19 L-lysine + 17 L-proline + 9 L-histidine + 24 L-phenylalanine + 16 L-tyrosine | cytoplasm | - | - | -
KLMA 50267 M9 cycle accumulation | KLMA_50267_M9_misf → KLMA_50267_M9_misf2 | endoplasmic reticulum | - | - | -
KLMA 50267 M8 GLNG Golgi N linked glycosylation I sec Och1p complex | GDP-alpha-D-mannose[Golgi] + KLMA 50267 M8[Golgi] → GDP[Golgi] + KLMA 50267 M8 GNG G1[Golgi] | Golgi | - | - | -
KLMA 50267 M8 GLNG Golgi N linked glycosylation II sec MPOLI complex | GDP-alpha-D-mannose[Golgi] + KLMA 50267 M8 GNG G1[Golgi] → GDP[Golgi] + KLMA 50267 M8 GNG G2[Golgi] | Golgi | - | - | -
KLMA 50267 M8 GLNG Golgi N linked glycosylation III sec MPoLII complex | 7.8 GDP-alpha-D-mannose[Golgi] + KLMA 50267 M8 GNG G2[Golgi] → 7.8 GDP[Golgi] + KLMA 50267 M8 GNG G3[Golgi] | Golgi | - | - | -
KLMA 50267 M8 GLNG Golgi N linked glycosylation II sec Mnn1p Mnn2p Mnn5p complex | GDP-alpha-D-mannose[Golgi] + KLMA 50267 M8 GNG G3[Golgi] → GDP[Golgi] + KLMA 50267 M8 GNG G4[Golgi] | Golgi | - | - | -
KLMA_50267_M8_GNG_G4 Mature | KLMA 50267 M8 GNG G4[Golgi] → KLMA 50267 M8 GNG G4 mature[Golgi] | Golgi | - | - | -
KLMA_50271_ERAD2B | KLMA_50271_misf → KLMA_50271_misf_G1 | endoplasmic reticulum | - | - | -
KLMA_50271_ER no real function3 | KLMA_50271_misf_G1 → KLMA_50271_misf_G2 | endoplasmic reticulum | - | - | -
KLMA_50271_ER no real function4 | KLMA_50271_misf_G2 → KLMA_50271_misf_G3 | endoplasmic reticulum | - | - | -
KLMA 50271 GPImisfoldII | KLMA_50271_misf_G3 → KLMA_50271_misf_G4 | endoplasmic reticulum | - | - | -
KLMA_50271_Survaliancecplx formation of misfoled protein_Yos9p_Hrd3p_Hrd1p_Usa1p_Der1p | KLMA_50271_misf_G4 → KLMA_50271_misf_G5 | endoplasmic reticulum | - | - | -
KLMA 50271 ERAD sec Dsk2p Rad23p Uba1p complex | KLMA 50271 misf G6 → KLMA 50271 misfolding | cytoplasm | - | - | -
KLMA_50271_degradation_misfolding_c | KLMA 50271 misfolding → KLMA 50271 subunit | cytoplasm | - | - | -
r_KLMA_50271_subunit_degradation | 447 ATP + 447 H2O + KLMA 50271 subunit → 447 H+ + 447 ADP + 447 phosphate + 19 L-glycine + 21 L-serine + 15 L-glutamate + 13 L-glutamine + 5 L-aspartate + 32 L-alanine + 9 L-asparagine + 9 L-arginine + 18 L-threonine + 4 L-cysteine + 7 L-tryptophan + 8 L-methionine + 46 L-leucine + 22 L-valine + 22 L-isoleucine + 25 L-lysine + 12 L-proline + 10 L-histidine + 23 L-phenylalanine + 25 L-tyrosine | cytoplasm | - | - | -
KLMA_50271_cycle_accumulation | KLMA_50271_misf → KLMA_50271_misf2 | endoplasmic reticulum | - | - | -
KLMA_50271 Mature | KLMA_50271[Golgi] → KLMA 50271 mature[Golgi] | Golgi | - | - | -
KLMA_50274 folding into m | KLMA 50274 peptide → KLMA 50274 folding | mitochondrion | - | - | -
KLMA_50274 Misfolding | KLMA 50274 folding → KLMA 50274 misfolding | mitochondrion | - | - | -
KLMA_50274 Misfolding | KLMA 50274 misfolding → KLMA 50274 subunit | mitochondrion | - | - | -
KLMA_50278_ERAD2B | KLMA_50278_misf → KLMA_50278_misf_G1 | endoplasmic reticulum | - | - | -
KLMA_50278_ER no real function3 | KLMA_50278_misf_G1 → KLMA_50278_misf_G2 | endoplasmic reticulum | - | - | -
KLMA_50278_ER no real function4 | KLMA_50278_misf_G2 → KLMA_50278_misf_G3 | endoplasmic reticulum | - | - | -
KLMA 50278 GPImisfoldII | KLMA_50278_misf_G3 → KLMA_50278_misf_G4 | endoplasmic reticulum | - | - | -
KLMA_50278_Survaliancecplx formation of misfoled protein_Yos9p_Hrd3p_Hrd1p_Usa1p_Der1p | KLMA_50278_misf_G4 → KLMA_50278_misf_G5 | endoplasmic reticulum | - | - | -
KLMA 50278 ERAD sec Dsk2p Rad23p Uba1p complex | KLMA 50278 misf G6 → KLMA 50278 misfolding | cytoplasm | - | - | -
KLMA_50278_degradation_misfolding_c | KLMA 50278 misfolding → KLMA 50278 subunit | cytoplasm | - | - | -
r_KLMA_50278_subunit_degradation | 794 ATP + 794 H2O + KLMA 50278 subunit → 794 H+ + 794 ADP + 794 phosphate + 35 L-glycine + 53 L-serine + 30 L-glutamate + 14 L-glutamine + 23 L-aspartate + 37 L-alanine + 22 L-asparagine + 25 L-arginine + 34 L-threonine + 13 L-cysteine + 23 L-tryptophan + 17 L-methionine + 50 L-leucine + 41 L-valine + 46 L-isoleucine + 35 L-lysine + 25 L-proline + 6 L-histidine + 46 L-phenylalanine + 37 L-tyrosine | cytoplasm | - | - | -